Riboflavin metabolism - Pseudomonas sp. JY-Q
KEGG pathway psjy00740
Organism: Pseudomonas sp. JY-Q (Prokaryotes > Bacteria > other Gammaproteobacteria > Pseudomonas)
The steps and any description are KEGG's general ones. This genome's genes are matched to them by orthology.
Class: Metabolism > Metabolism of cofactors and vitamins

[Riboflavin biosynthesis, plants and bacteria, GTP => riboflavin/FMN/FAD (module M00125, complete in this genome)]
Step 1: GTP => 2,5-Diamino-6-(5-phospho-D-ribosylamino)pyrimidin-4(3H)-one. GTP + 4 H2O <=> Formate + 2,5-Diamino-6-(5-phospho-D-ribosylamino)pyrimidin-4(3H)-one + 2 Orthophosphate (R00425, EC 3.5.4.25). Catalysed by GTP cyclohydrolase II: AA098_24815; 3,4-dihydroxy 2-butanone 4-phosphate synthase / GTP cyclohydrolase II: AA098_24845, AA098_17505.
Step 2: 2,5-Diamino-6-(5-phospho-D-ribosylamino)pyrimidin-4(3H)-one => 5-Amino-6-(5'-phosphoribosylamino)uracil. 2,5-Diamino-6-(5-phospho-D-ribosylamino)pyrimidin-4(3H)-one + H2O <=> 5-Amino-6-(5'-phosphoribosylamino)uracil + Ammonia (R03459, EC 3.5.4.26). Catalysed by diaminohydroxyphosphoribosylaminopyrimidine deaminase / 5-amino-6-(5-phosphoribosylamino)uracil reductase: AA098_24855.
Step 3: 5-Amino-6-(5'-phosphoribosylamino)uracil => 5-Amino-6-(5'-phospho-D-ribitylamino)uracil. 5-Amino-6-(5'-phospho-D-ribitylamino)uracil + NADP+ <=> 5-Amino-6-(5'-phosphoribosylamino)uracil + NADPH + H+ (R03458, EC 1.1.1.193). Catalysed by diaminohydroxyphosphoribosylaminopyrimidine deaminase / 5-amino-6-(5-phosphoribosylamino)uracil reductase: AA098_24855.
Step 4: 5-Amino-6-(5'-phospho-D-ribitylamino)uracil => 5-Amino-6-(1-D-ribitylamino)uracil. 5-Amino-6-(5'-phospho-D-ribitylamino)uracil + H2O <=> 5-Amino-6-(1-D-ribitylamino)uracil + Orthophosphate (R07280, EC 3.1.3.104). Catalysed by FMN hydrolase / 5-amino-6-(5-phospho-D-ribitylamino)uracil phosphatase: AA098_00815.
Step 5: New starting compound: D-Ribulose 5-phosphate => L-3,4-Dihydroxybutan-2-one 4-phosphate. D-Ribulose 5-phosphate <=> L-3,4-Dihydroxybutan-2-one 4-phosphate + Formate (R07281, EC 4.1.99.12). Catalysed by 3,4-dihydroxy 2-butanone 4-phosphate synthase: AA098_24780; 3,4-dihydroxy 2-butanone 4-phosphate synthase / GTP cyclohydrolase II: AA098_24845, AA098_17505.
Step 6: 5-Amino-6-(1-D-ribitylamino)uracil + L-3,4-Dihydroxybutan-2-one 4-phosphate => 6,7-Dimethyl-8-(D-ribityl)lumazine. 5-Amino-6-(1-D-ribitylamino)uracil + L-3,4-Dihydroxybutan-2-one 4-phosphate <=> 6,7-Dimethyl-8-(D-ribityl)lumazine + 2 H2O + Orthophosphate (R04457, EC 2.5.1.78). Catalysed by 6,7-dimethyl-8-ribityllumazine synthase: ribH (AA098_24840).
Step 7: 6,7-Dimethyl-8-(D-ribityl)lumazine => Riboflavin. 2 6,7-Dimethyl-8-(D-ribityl)lumazine <=> Riboflavin + 5-Amino-6-(1-D-ribitylamino)uracil (R00066, EC 2.5.1.9). Catalysed by riboflavin synthase: AA098_24850, AA098_12660.
Step 8: Riboflavin => FMN. ATP + Riboflavin <=> ADP + FMN (R00549, EC 2.7.1.26). Catalysed by riboflavin kinase / FMN adenylyltransferase: AA098_24370.
Step 9: FMN => FAD. ATP + FMN <=> Diphosphate + FAD (R00161, EC 2.7.7.2). Catalysed by riboflavin kinase / FMN adenylyltransferase: AA098_24370.

[Further reactions]
* FMN => Riboflavin. FMN + H2O <=> Riboflavin + Orthophosphate (R00548, EC 3.1.3.102). Catalysed by FMN hydrolase / 5-amino-6-(5-phospho-D-ribitylamino)uracil phosphatase: AA098_00815.
* Reduced FMN => Dimethylbenzimidazole. Reduced FMN + Oxygen <=> Dimethylbenzimidazole + D-Erythrose 4-phosphate + H2O (R09083, EC 1.13.11.79). Catalysed by 5,6-dimethylbenzimidazole synthase: AA098_06670.
* Dimethylallyl phosphate + Reduced FMN => Prenylated FMNH2. Dimethylallyl phosphate + Reduced FMN <=> Prenylated FMNH2 + Orthophosphate (R11225, EC 2.5.1.129). Catalysed by flavin prenyltransferase: AA098_24670.
* FMN => Reduced FMN. Reduced FMN + NADP+ <=> FMN + NADPH + H+ (R05706, EC 1.5.1.38). Catalysed by FMN reductase: AA098_26450, AA098_15995.
* Dimethylallyl diphosphate => Dimethylallyl phosphate. Dimethylallyl diphosphate + H2O <=> Dimethylallyl phosphate + Orthophosphate (R12896, EC 3.6.1.-). Catalysed by ADP-ribose diphosphatase: nudF (AA098_02385).

[Compounds on the reference map, across all species]
FAD; GTP; FMN; D-Ribulose 5-phosphate; Dimethylallyl diphosphate; Riboflavin; Ribitol; Reduced riboflavin; 5-Amino-6-(5'-phosphoribosylamino)uracil; 2,5-Diamino-6-(5-phospho-D-ribosylamino)pyrimidin-4(3H)-one; FADH2; Prenol; Lumichrome; Reduced FMN; Dimethylbenzimidazole; 6,7-Dimethyl-8-(D-ribityl)lumazine; 5-Amino-6-(5'-phospho-D-ribitylamino)uracil; 5-Amino-6-(1-D-ribitylamino)uracil; 7-Hydroxy-6-methyl-8-ribityllumazine; L-3,4-Dihydroxybutan-2-one 4-phosphate; 2-Amino-5-formylamino-6-(5-phospho-D-ribosylamino)pyrimidin-4(3H)-one; 2,5-Diamino-6-(5-phospho-D-ribitylamino)pyrimidin-4(3H)-one; Dimethylallyl phosphate; Prenylated FMNH2

[Modules complete in this genome]
* Riboflavin biosynthesis, plants and bacteria, GTP => riboflavin/FMN/FAD (M00125)

[Related pathways]
* Pentose phosphate pathway; Pentose and glucuronate interconversions; Purine metabolism; Porphyrin metabolism; Terpenoid backbone biosynthesis
